output_orthofinder_from_sf301 (PaulineGHG/aucomana): L-ornithine biosynthesis I
Organism: an organism or community that the file does not name
5 reactions and 5 genes.

reaction | equation | compartment | EC | gene rule | PMID
acetylornithine deacetylase | N-acetyl-L-ornithine + H2O -> L-ornithine + acetate | cytosol | - | c4916 | -
acetylornithine delta-aminotransferase | 2-oxoglutarate + N-acetyl-L-ornithine <-> N-acetyl-L-glutamate 5-semialdehyde + L-glutamate | cytosol | - | c4134 | -
N-acetyl-gamma-glutamylphosphate reductase | N-acetyl-L-glutamate 5-semialdehyde + NADP+ + phosphate <-> H+ + N-acetylglutamyl-phosphate + NADPH | cytosol | - | c4917 | -
acetylglutamate kinase | N-acetyl-L-glutamate + ATP <-> N-acetylglutamyl-phosphate + ADP | cytosol | - | c4918 | -
N-acetylglutamate synthase; amino acid acetyltransferase | L-glutamate + acetyl-CoA <-> H+ + N-acetyl-L-glutamate + CoA | cytosol | - | c3412 | -

Genes: c4918, c4916, c4134, c4917, c3412